Integrated stress response (ISR) signaling pathway - Staphylococcus aureus subsp. aureus ST228/18583 (MRSA)
KEGG pathway sauy04156
Organism: Staphylococcus aureus subsp. aureus ST228/18583 (MRSA) (Prokaryotes > Bacteria > Bacilli > Staphylococcus)
Derived from the reference map by orthology, which does not show that the pathway is active here.
Class: Cellular Processes > Cell growth and death

Genes:
* tRNA-Met-1 (SAI8T7_1013510): tRNA-Met [K14230]
* tRNA-Met-2 (SAI8T7_1013890): tRNA-Met [K14230]
* tRNA-Met-3 (SAI8T7_1013930): tRNA-Met [K14230]
* tRNA-Met-4 (SAI8T7_1013940): tRNA-Met [K14230]
* dnaK (SAI8T7_1011490): Chaperone protein DnaK [K04043]
* groL (SAI8T7_1014880): 60 kDa chaperonin [K04077; EC 5.6.1.7]
